One subsystem of Achromobacter xylosoxidans GCA_003293615.1 (cristalzucsd/Achromobacter_xylosoxidans), a genome-scale metabolic model of Achromobacter xylosoxidans: 16 reactions and 21 genes.
The model file names no subsystems; reactions are grouped by the subsystem or pathway that their identifiers have in BiGG, VMH, KEGG or MetaCyc, so a group may be only a fragment of its pathway.

reaction | equation | compartment | EC | gene rule | PMID
3-isopropylmalate dehydrogenase | NAD+ + 3-Carboxy-2-hydroxy-4-methylpentanoate → H+ + NADH + 3-Carboxy-4-methyl-2-oxopentanoate | cytoplasm | 1.1.1.85 | G_AXA76723__46__1 or G_AXA76628__46__1 | -
2-Oxo-4-methyl-3-carboxypentanoate decarboxylation | H+ + 3-Carboxy-4-methyl-2-oxopentanoate → 4-Methyl-2-oxopentanoate + CO2 | cytoplasm | 1.1.1.85 | G_AXA76723__46__1 | -
Leucine transaminase | 4-Methyl-2-oxopentanoate + L-Glutamate ⇌ 2-Oxoglutarate + L-Leucine | cytoplasm | 2.6.1.42, 2.6.1.6, 2.6.1.67 | G_AXA75949__46__1 or G_AXA76171__46__1 | -
Isoleucine transaminase | 2-Oxoglutarate + L-Isoleucine ⇌ L-Glutamate + (S)-3-Methyl-2-oxopentanoate | cytoplasm | 2.6.1.42 | G_AXA75949__46__1 or G_AXA76171__46__1 | -
Valine transaminase | 2-Oxoglutarate + L-Valine ⇌ L-Glutamate + 3-Methyl-2-oxobutanoate | cytoplasm | 2.6.1.42, 2.6.1.6 | G_AXA80027__46__1 or G_AXA75949__46__1 or G_AXA75949__46__1 | -
2-isopropylmalate synthase | Acetyl-CoA + 3-Methyl-2-oxobutanoate + H2O → H+ + 3-Carboxy-3-hydroxy-4-methylpentanoate + CoA | cytoplasm | 2.3.3.13 | G_AXA75125__46__1 or G_AXA77054__46__1 | -
2-isopropylmalate hydratase | 2-Isopropylmaleate + H2O ⇌ 3-Carboxy-3-hydroxy-4-methylpentanoate | cytoplasm | 4.2.1.33 | (G_AXA79936__46__1 or G_AXA76721__46__1) and (G_AXA76722__46__1 or G_AXA79935__46__1) | -
Valine-pyruvate aminotransferase | 3-Methyl-2-oxobutanoate + L-Alanine ⇌ L-Valine + Pyruvate | cytoplasm | 2.6.1.66 | G_AXA79436__46__1 | -
2-aceto-2-hydroxybutanoate synthase | H+ + 2-Oxobutanoate + Pyruvate → (S)-2-Aceto-2-hydroxybutanoate + CO2 | cytoplasm | 2.2.1.6 | (G_AXA76042__46__1 or G_AXA76042__46__1) and G_AXA76043__46__1 | -
Ketol-acid reductoisomerase (2-Acetolactate) | H+ + (S)-2-Aceto-2-hydroxybutanoate + NADPH ⇌ NADP+ + (R)-2,3-Dihydroxy-3-methylpentanoate | cytoplasm | 1.1.1.86 | G_AXA76044__46__1 | -
Dihydroxy-acid dehydratase (2,3-dihydroxy-3-methylpentanoate) | (R)-2,3-Dihydroxy-3-methylpentanoate → H2O + (S)-3-Methyl-2-oxopentanoate | cytoplasm | 4.2.1.9 | G_AXA75730__46__1 or G_AXA77977__46__1 or G_AXA77055__46__1 | -
Acetolactate synthase | H+ + 2 Pyruvate → (S)-2-Acetolactate + CO2 | cytoplasm | 2.2.1.6 | (G_AXA76042__46__1 or G_AXA76042__46__1) and G_AXA76043__46__1 | -
Ketol-acid reductoisomerase (2,3-dihydroxy-3-methylbutanoate) | (R)-2,3-Dihydroxy-3-methylbutanoate + NADP+ ⇌ H+ + (S)-2-Acetolactate + NADPH | cytoplasm | 1.1.1.86, 1.1.1.383 | G_AXA76044__46__1 | -
Dihydroxy-acid dehydratase (2,3-dihydroxy-3-methylbutanoate) | (R)-2,3-Dihydroxy-3-methylbutanoate → 3-Methyl-2-oxobutanoate + H2O | cytoplasm | 4.2.1.9 | G_AXA75730__46__1 or G_AXA77977__46__1 or G_AXA77055__46__1 | -
3-isopropylmalate dehydratase | 3-Carboxy-2-hydroxy-4-methylpentanoate ⇌ 2-Isopropylmaleate + H2O | cytoplasm | 4.2.1.33 | (G_AXA76721__46__1 or G_AXA79936__46__1) and (G_AXA76722__46__1 or G_AXA79935__46__1) | -
L-threonine deaminase | L-Threonine → Ammonium + 2-Oxobutanoate | cytoplasm | 4.3.1.19 | G_AXA76050__46__1 or G_AXA77910__46__1 or G_AXA76923__46__1 | -

Genes: G_AXA75949__46__1, G_AXA76171__46__1, G_AXA80027__46__1, G_AXA79936__46__1, G_AXA76721__46__1, G_AXA76722__46__1, G_AXA79935__46__1, G_AXA76042__46__1, G_AXA76043__46__1, G_AXA75730__46__1, G_AXA77977__46__1, G_AXA77055__46__1, G_AXA76723__46__1, G_AXA76628__46__1, G_AXA75125__46__1, G_AXA77054__46__1, G_AXA76050__46__1, G_AXA77910__46__1, G_AXA76923__46__1, G_AXA79436__46__1, G_AXA76044__46__1

Subsystem: Valine, leucine, and isoleucine metabolism